# Bacterial invasion of epithelial cells - Escherichia coli O145:H28 RM13514 (EHEC)
KEGG pathway ecoo05100
Organism: Escherichia coli O145:H28 RM13514 (EHEC) (Prokaryotes > Bacteria > Enterobacteria > Escherichia)
The steps and any description are KEGG's general ones. This genome's genes are matched to them by orthology.
Class: Human Diseases > Infectious disease: bacterial

## Genes
  eaeH (ECRM13514_0284): Putative adhesin [K13735]
  ECRM13514_2610: adherence and invasion outermembrane protein (Inv,enhances Peyer's patches colonization) [K13735]
  ECRM13514_3339: adherence and invasion outermembrane protein (Inv,enhances Peyer's patches colonization) [K13735]
  ECRM13514_5580: adherence and invasion outer membrane protein [K13735]
  espG (ECRM13514_4721): T3SS effector protein EspG [K12785]
